SRR9220159.asm1 (Gibbons-Lab/2021_microbiome_course_data), a genome-scale metabolic model of an organism or community that the file does not name: subsystems with one or two reactions
The model file names no subsystems; reactions are grouped by the subsystem or pathway that their identifiers have in BiGG, VMH, KEGG or MetaCyc, so a group may be only a fragment of its pathway.

Alternate Carbon
1. 1,3-propanediol dehydrogenase (13PPDH2_1)
   H+ + L-Lactaldehyde + Nicotinamide adenine dinucleotide phosphate - reduced <-> 1,3-Propanediol + Nicotinamide adenine dinucleotide phosphate  (cytosol)
   Genes: k141_102_72
2. Manose epimerase (MANE)
   D-Mannose <-> D-Glucose  (cytosol)
   Genes: k141_235_27

Pantothenate and CoA biosynthesis
1. 2-dehydropantoate formaldehyde-lyase (3-methyl-2-oxobutanoate-forming) (2DHPFALDL), EC 2.1.2.11, 4.1.2.12
   2-Dehydropantoate <-> 3-Methyl-2-oxobutanoate + Formaldehyde  (cytosol)
   Genes: k141_253_197
2. Pantoate---beta-alanine ligase (PBAL), EC 6.3.2.1
   Beta-Alanine + ATP + (R)-Pantoate -> AMP + H+ + (R)-Pantothenate + Diphosphate  (cytosol)
   Genes: k141_253_196

Ubiquinone and other terpenoid-quinone biosynthesis
1. 2 succinyl 6 hydroxy 2 4 cyclohexadiene 1 carboxylate synthase (2S6HCCi), EC 2.2.1.9, 2.5.1.64, 4.1.1.71, 4.1.3.-, 4.2.99.20
   2-Oxoglutarate + H+ + Isochorismate <-> 2-Succinyl-6-hydroxy-2,4-cyclohexadiene-1-carboxylate + CO2 + Pyruvate  (cytosol)
   Genes: k141_201_94
2. R05611 (OPP)
   All-trans-Heptaprenyl diphosphate + Isopentenyl diphosphate -> All-trans-Octaprenyl diphosphate + Diphosphate  (cytosol)
   Genes: k141_88_115

Alanine, aspartate and glutamate metabolism
1. 3-Aminopropanoate 2-oxoglutarate aminotransferase (3A2OA)
   2-Oxoglutarate + Beta-Alanine <-> L-Glutamate + Malonate semialdehyde  (cytosol)
   Genes: k141_169_45 or k141_211_6

Aromatic Compounds Degradation, B Ketoadipate pathway
1. 3-oxoadipate CoA-transferase (3OADPCOAT), EC 2.8.3.6
   3-Oxoadipate + Succinyl-CoA -> 3-Oxoadipyl-CoA + Succinate  (cytosol)
   Genes: k141_129_122 and k141_129_123

Benzoate degradation
1. 3-oxoadipyl-CoA thiolase (3OXCOAT), EC 2.3.1.16, 2.3.1.174
   Coenzyme A + 3-Oxoadipyl-CoA -> Acetyl-CoA + Succinyl-CoA  (cytosol)
   Genes: k141_215_10 or k141_262_5

Urea cycle and metabolism of amino groups
1. 4-Aminobutyraldehyde:NAD+ oxidoreductase (4ABUTD), EC 1.2.1.3
   4-Aminobutanal + H2O + Nicotinamide adenine dinucleotide phosphate <-> 4-Aminobutanoate + 2 H+ + Nicotinamide adenine dinucleotide phosphate - reduced  (cytosol)
   Genes: k141_94_32

Cofactor and Prosthetic Group Biosynthesis, Thiamine Metabolism
1. 4 hydroxy benzyl alcohol dehydrogenase (4HBADH)
   4-Hydroxy-benzyl alcohol + Nicotinamide adenine dinucleotide <-> 4-Hydroxybenzaldehyde + H+ + Nicotinamide adenine dinucleotide - reduced  (cytosol)

PHB byosynthesis
1. Acetoacetyl CoA reductase (AACOAR_syn), EC 1.1.1.36
   Acetoacetyl-CoA + H+ + Nicotinamide adenine dinucleotide phosphate - reduced <-> (R)-3-Hydroxybutyryl-CoA + Nicotinamide adenine dinucleotide phosphate  (cytosol)
   Genes: k141_68_25

Aminosugars metabolism
1. Phosphoacetylglucosamine mutase (ACGAMPM), EC 5.4.2.3
   N-Acetyl-D-glucosamine 6-phosphate <-> N-Acetyl-D-glucosamine 1-phosphate  (cytosol)
   Genes: k141_88_104

Amino acid metabolism: Valine, Leucine and Isoleucine biosynthesis
1. Acetolactate synthase (step 2) (ACLSb)
   2-(alpha-Hydroxyethyl)thiamine diphosphate + Pyruvate -> (S)-2-Acetolactate + Thiamine diphosphate  (cytosol)
   Genes: k141_253_143 or k141_253_144 or k141_253_177

Alternate Carbon, Butanediol Metabolism
1. Acetoin dehydrogenase (ACTD2)
   R Acetoin + Coenzyme A + Nicotinamide adenine dinucleotide -> Acetaldehyde + Acetyl-CoA + H+ + Nicotinamide adenine dinucleotide - reduced  (cytosol)
   Genes: k141_253_179 or k141_93_27

Vitamins & Cofactor Biosynthesis
1. MNXR85327 (ADOCBIAH), EC 3.5.1.90
   Adenosyl cobinamide + H2O <-> Adenosyl-cobyric acid + 1-Aminopropan-2-ol  (cytosol)

Thiamine metabolism
1. 4 amino 5 hydroxymethyl 2 methylpyrimidine synthetase (AHMMPS)
   5-amino-1-(5-phospho-D-ribosyl)imidazole + 2 H+ -> 4-Amino-5-hydroxymethyl-2-methylpyrimidine + Glycolaldehyde + Phosphate  (cytosol)
   Genes: k141_204_16
2. Thiazole synthesis from xylulose (THZSN_1)
   L-Cysteine + 1-deoxy-D-xylulose + Oxidized ferredoxin + L-Tyrosine -> 4-Hydroxy-benzyl alcohol + 4-Methyl-5-(2-hydroxyethyl)-thiazole + CO2 + Reduced ferredoxin + H2O + 2 H+ + Ammonium + Pyruvate  (cytosol)
   Genes: k141_204_12

Coenzymes and prosthetic groups
1. 4 amino 5 hydroxymethyl 2 methylpyrimidine synthetase (AHMMPS_1)
   5-amino-1-(5-phospho-D-ribosyl)imidazole + H2O -> 4-Amino-5-hydroxymethyl-2-methylpyrimidine + Glycolaldehyde + 0.5 O2 + Phosphate  (cytosol)
   Genes: k141_204_16
2. Biotin synthase (BTS_1), EC 2.8.1.6
   Dethiobiotin + 2 Sulfur -> Biotin + Hydrogen sulfide  (cytosol)
   Genes: k141_20_31

IMP Biosynthesis
1. Phosphoribosylaminoimidazole carboxylase (AIRCr), EC 4.1.1.21
   5-amino-1-(5-phospho-D-ribosyl)imidazole + CO2 <-> 5-amino-1-(5-phospho-D-ribosyl)imidazole-4-carboxylate + H+  (cytosol)
   Genes: k141_232_30 or (k141_232_30 and k141_232_31)

Stickland Reaction
1. Branched-chain-amino-acid transaminase (ILETA2)
   (S)-3-Methyl-2-oxopentanoate + L-Glutamate <-> 2-Oxoglutarate + L-Isoleucine  (cytosol)
   Genes: k141_113_7
2. D-alanine transaminase (ALATA_D), EC 2.6.1.21
   2-Oxoglutarate + D-Alanine <-> D-Glutamate + Pyruvate  (cytosol)
   Genes: k141_113_7 or k141_258_25

Ubiquinone Biosynthesis
1. S-adenosylmethione:2-demthylmenaquinone methyltransferase (menaquinone 8) (AMMQT8)
   2-Demethylmenaquinone 8 + S-Adenosyl-L-methionine + H+ -> S-Adenosyl-L-homocysteine + Menaquinol 8  (cytosol)
   Genes: k141_113_65

beta-Alanine metabolism
1. Nalpha-(beta-alanyl)-L-histidine hydrolase IR (NBAHH_ir)
   L-Carnosine + H2O -> Beta-Alanine + L-Histidine  (cytosol)
   Genes: k141_227_21
2. B alanine pyruvate aminotransferase (APATr), EC 2.6.1.18
   Beta-Alanine + Pyruvate <-> L-Alanine + Malonate semialdehyde  (cytosol)
   Genes: k141_20_32

Cofactor and Prosthetic Group Biosynthesis, Pantothenate and CoA Biosynthesis
1. ATP:pantetheine-4'-phosphate adenylyltransferase (APPAT), EC 2.7.7.3
   ATP + H+ + Pantetheine 4'-phosphate -> Dephospho-CoA + Diphosphate  (cytosol)
   Genes: k141_87_40

Urea cycle/amino group metabolism
1. Arginase (ARGN), EC 3.5.3.1
   L-Arginine + H2O -> Ornithine + Urea  (cytosol)
   Genes: k141_206_20

ARG transport
1. Arginine/ornithine antiporter (ARGORNt7)
   L-Arginine [extracellular space] + Ornithine [cytosol] <-> L-Arginine [cytosol] + Ornithine [extracellular space]
   Genes: k141_21_7

Alternate Carbon and Nitrogen source, Ectoine Metabolism
1. DABA aminotransferase (DABAAT2)
   L-2,4-Diaminobutanoate + 2-Oxoglutarate + H+ <-> L-Aspartate 4-semialdehyde + L-Glutamate  (cytosol)
   Genes: k141_169_45
2. L aspartate semialdehyde dehydrogenase  NADP (ASPSALy)
   L-Aspartate 4-semialdehyde + H2O + Nicotinamide adenine dinucleotide phosphate -> L-Aspartate + 2 H+ + Nicotinamide adenine dinucleotide phosphate - reduced  (cytosol)
   Genes: k141_211_5

ROS Detoxification
1. Catalase (CAT), EC 1.11.1.21, 1.11.1.6
   2 Hydrogen peroxide -> 2 H2O + O2  (cytosol)
   Genes: k141_235_92 or k141_258_65
2. Superoxide dismutase (SPODM), EC 1.15.1.1
   2 H+ + 2 Superoxide anion -> Hydrogen peroxide + O2  (cytosol)
   Genes: k141_100_10 or k141_235_58

Glycerolipid Synthesis
1. CDAPPA HP (CDAPPA_HP), EC 3.6.1.26
   CDP-Diacylglycerol Hp specific + H2O -> CMP + 2 H+ + Phosphatidic acid Hp specific  (cytosol)
   Genes: k141_235_68
2. DASYN HP (DASYN_HP), EC 2.7.7.41
   CTP + H+ + Phosphatidic acid Hp specific <-> CDP-Diacylglycerol Hp specific + Diphosphate  (cytosol)
   Genes: k141_253_238

Other Amino Acid Metabolism
1. Choline dehydrogenase (CHOLD), EC 1.1.1.1
   Choline + Nicotinamide adenine dinucleotide -> Betaine aldehyde + H+ + Nicotinamide adenine dinucleotide - reduced  (cytosol)
   Genes: k141_231_11 or k141_60_175 or k141_94_33
2. NH4OH dissociation (NH4OHDs)
   H+ + Ammonium hydroxide <-> H2O + Ammonium  (cytosol)

Carbon metabolism
1. MNXR26399 (COCO2)
   Carbon monoxide + 2 Oxidized ferredoxin + H2O <-> CO2 + 2 Reduced ferredoxin + 2 H+  (cytosol)
   Genes: k141_206_103 and k141_206_105

Sulfite metabolism
1. Cyanide sulfurtransferase (CYANST), EC 2.8.1.1
   Hydrogen cyanide + Thiosulfate -> H+ + Sulfite + Thiocyanate  (cytosol)
   Genes: k141_153_33 or k141_211_12 or k141_24_3 or k141_258_40
2. 3-Mercaptopyruvate:Cyanide Sulfurtransferase (HMR_6515)
   Mercaptopyruvate + Sulfite -> Pyruvate + Thiosulfate  (cytosol)
   Genes: k141_258_40

UTP/CTP de novo Synthesis
1. DHORD3, EC 1.3.3.1
   (S)-Dihydroorotate + Menaquinone 6 -> Menaquinol 6 + Orotate  (cytosol)
   Genes: k141_41_52

Phenylacetyl-CoA pathway
1. 1,2-Dihydroxy-1,2-dihydrophenylacetyl-CoA Hydratase/Isomerase/Ketothiolase complex (DHPACCOAHIT)
   1,2-Dihydroxy-1,2-dihydrophenylacetyl-CoA + Coenzyme A + 2 H2O -> (3S)-3-Hydroxyadipyl-CoA + Acetyl-CoA + Hydrogen + H+  (cytosol)
   Genes: k141_262_15 and k141_262_5 and k141_262_8
2. 3-hydroxyadipyl-CoA dehydrogenase (HADPCOADH)
   (3S)-3-Hydroxyadipyl-CoA -> Hydrogen + 3-Oxoadipyl-CoA  (cytosol)
   Genes: k141_262_7 and k141_262_9

Alternate Carbon, Ascorbate and Aldarate Metabolism
1. 2 5 diketo D gluconate reductase (DKGLCNR3)
   2,5-diketo-D-gluconate + H+ + Nicotinamide adenine dinucleotide phosphate - reduced -> 2-Dehydro-D-gluconate + Nicotinamide adenine dinucleotide phosphate  (cytosol)
   Genes: k141_145_2

Methionine Salvage
1. Enolase-phosphatase E1 (ENOPH), EC 3.1.3.77
   2,3-diketo-5-methylthio-1-phosphopentane + H2O -> 1,2-Dihydroxy-5-(methylthio)pent-1-en-3-one + Phosphate  (cytosol)

Methane metabolism
1. Formate dehydrogenase (FDH), EC 1.2.1.2
   Formate + Nicotinamide adenine dinucleotide -> CO2 + Nicotinamide adenine dinucleotide - reduced  (cytosol)
   Genes: k141_140_44 or k141_211_59 or k141_21_24 or k141_58_5 or k141_60_174 or (k141_235_45 and k141_58_5) or (k141_235_40 and k141_235_41 and k141_235_42 and k141_235_43)

Photosynthesis
1. Ferredoxin---NADP+ reductase (FNOR), EC 1.18.1.2
   2 Reduced ferredoxin + H+ + Nicotinamide adenine dinucleotide phosphate <-> 2 Oxidized ferredoxin + Nicotinamide adenine dinucleotide phosphate - reduced  (cytosol)
   Genes: k141_93_25 or (k141_41_54 and k141_93_25)

Cholesterol metabolism
1. Farnesyltranstransferase (FRTT), EC 2.5.1.29
   Farnesyl diphosphate + Isopentenyl diphosphate -> Geranylgeranyl diphosphate + Diphosphate  (cytosol)
   Genes: k141_253_236 or k141_60_76 or k141_88_115

Putative Transporters
1. D-glucarate transport via proton symport, reversible (GLCRt2r)
   D-Glucarate [extracellular space] + H+ [extracellular space] -> D-Glucarate [cytosol] + H+ [cytosol]
   Genes: k141_215_63
2. 4-aminobutyrate/glutamate antiport (GLUABUTt7)
   4-Aminobutanoate [cytosol] + L-Glutamate [extracellular space] <-> 4-Aminobutanoate [extracellular space] + L-Glutamate [cytosol]
   Genes: k141_136_2

Glucan Metabolism
1. Glucan hydrolysis by beta-1,4- and beta-1,3 glucosidase (GLS)
   Beta-1,3/1,4-glucan (Barley, n=4, Glc beta1->3,4 Glc) + 3 H2O -> 4 D-Glucose  (cytosol)
   Genes: k141_129_35
2. Glucan hydrolysis by beta-1,4- and beta-1,3 glucosidase (GLS2)
   Beta-1,3/1,4-glucan (Barley, n=6, Glc beta1->3,4 Glc) + 5 H2O -> 6 D-Glucose  (cytosol)
   Genes: k141_129_35

Calvin cycle/Pentose phosphate pathway
1. Glyoxalase I; Ni-dependent (GLYOX_1), EC 4.4.1.5
   (R)-S-Lactoylglutathione <-> Reduced glutathione + Methylglyoxal  (cytosol)
   Genes: k141_100_15

Hydrogen production
1. Bidirectional [NiFe] Hydrogenase (H2ASE_syn), EC 1.12.1.3, 1.12.1.5
   H+ + Nicotinamide adenine dinucleotide phosphate - reduced <-> Hydrogen + Nicotinamide adenine dinucleotide phosphate  (cytosol)
   Genes: k141_201_74 and k141_41_79

Teichoic acid biosynthesis
1. Trans-hexaprenyltranstransferase (HEXTT), EC 2.5.1.-
   All trans Hexaprenyl diphosphate + Isopentenyl diphosphate -> All-trans-Heptaprenyl diphosphate + Diphosphate  (cytosol)
   Genes: k141_88_115

Tyrosine metabolism
1. 2-hydroxyhepta-2,4-diene-1,7-dioate isomerase (HHDDI)
   2-Hydroxyhepta-2-4-dienedioate <-> 2-Oxohept-3-ene-1,7-dioate  (cytosol)
   Genes: k141_77_16
2. 2-oxo-hept-3-ene-1,7-dioate hydratase (OHEDH), EC 4.2.1.-
   2-Oxohept-3-ene-1,7-dioate + H2O -> 2,4-Dihydroxyhept-2-enedioate  (cytosol)
   Genes: k141_60_138

Transport of unknown mechanism
1. IBTOLt
   Isobutanol [cytosol] -> Isobutanol [extracellular space]
2. Inorganic phosphate exchange, diffusion (PIt)
   Phosphate [cytosol] -> Phosphate [extracellular space]
   Genes: k141_102_51

Citrate cycle (TCA cycle)
1. Isocitrate dehydrogenase (NAD) (ICDHx), EC 1.1.1.286, 1.1.1.41
   Isocitrate + Nicotinamide adenine dinucleotide <-> 2-Oxoglutarate + CO2 + Nicotinamide adenine dinucleotide - reduced  (cytosol)
   Genes: k141_47_5

Fatty acid elongation
1. B-ketoacyl synthetase (palmitate, n-C16:0) (KAS8), EC 2.3.1.41, 2.3.1.85
   Acetyl-CoA + 20 H+ + 7 Malonyl CoA + 14 Nicotinamide adenine dinucleotide phosphate - reduced -> 7 CO2 + 8 Coenzyme A + 6 H2O + Hexadecanoate (n-C16:0) + 14 Nicotinamide adenine dinucleotide phosphate  (cytosol)
   Genes: k141_78_20 or (k141_47_46 and k141_47_50) or (k141_144_1 and k141_47_46 and k141_47_48 and k141_47_49) or (k141_100_48 and k141_253_243 and k141_47_46 and k141_47_48 and k141_47_49 and k141_47_50)

Laminarine Metabolism
1. Laminaribiase (LMN2)
   H2O + Laminaribiose -> 2 D-Glucose  (cytosol)
   Genes: k141_129_35

Cofactor and Prosthetic Group Biosynthesis, Terpenoid backbone biosynthesis
1. 2-C-methyl-D-erythritol 4-phosphate cytidylyltransferase (MEPCT_1)
   2-C-methyl-D-erythritol 4-phosphate + CTP + H+ -> 4-(cytidine 5'-diphospho)-2-C-methyl-D-erythritol + Diphosphate  (cytosol)
   Genes: k141_211_86

Inositol phosphate metabolism
1. Myo Inositol 1 phosphate synthase (MI1PS), EC 5.5.1.4
   D-Glucose 6-phosphate -> 1D-myo-Inositol 1-phosphate  (cytosol)
   Genes: k141_212_20

1 2 Propanediol Catabolism
1. Methylmalonate-semialdehyde dehydrogenase (propanol) (MMSAD2), EC 1.2.1.87
   Coenzyme A + Nicotinamide adenine dinucleotide + Propanal -> H+ + Nicotinamide adenine dinucleotide - reduced + Propanoyl-CoA  (cytosol)
   Genes: k141_42_60 or k141_60_137

Inositol Metabolism
1. Methylmalonate-semialdehyde dehydrogenase (malonic semialdehyde) (MMSAD3), EC 1.2.1.18, 1.2.1.27
   Coenzyme A + Malonate semialdehyde + Nicotinamide adenine dinucleotide -> Acetyl-CoA + CO2 + Nicotinamide adenine dinucleotide - reduced  (cytosol)
   Genes: k141_42_60

Mannitol Metabolism
1. Mannitol dehydrogenase (fructose) (MNLDH2), EC 1.1.1.11, 1.1.1.67
   D-Mannitol + Nicotinamide adenine dinucleotide -> D-Fructose + H+ + Nicotinamide adenine dinucleotide - reduced  (cytosol)
   Genes: k141_253_24
2. Mannitol dehydrogenase (MNLDHr), EC 1.1.1.255
   D-Mannitol + Nicotinamide adenine dinucleotide <-> H+ + D-Mannose + Nicotinamide adenine dinucleotide - reduced  (cytosol)
   Genes: k141_253_24

Cofactor biosynthesis: Folate biosynthesis
1. 5, 10 methylenetetrahydrofolate reductase NADPH (MTHFR3_1), EC 1.5.1.20
   2 H+ + 5,10-Methylenetetrahydrofolate + Nicotinamide adenine dinucleotide phosphate - reduced -> 5-Methyltetrahydrofolate + Nicotinamide adenine dinucleotide phosphate  (cytosol)
   Genes: k141_140_108

Nitrite metabolism
1. NAR_syn_2
   Reduced ferredoxin + 2 H+ + Nitrate -> Oxidized ferredoxin + H2O + Nitrite  (cytosol)
   Genes: k141_21_24
2. NTRARz
   Nitrate + Reduced thioredoxin -> H2O + Nitrite + Oxidized thioredoxin  (cytosol)
   Genes: k141_106_25

Other
1. Ammomnium proton dissociation (NH3c)
   H+ + Ammonia <-> Ammonium  (cytosol)
   Genes: none (spontaneous)

NO3 transport
1. Nitrate transport, extracellular (NO3t)
   Nitrate [extracellular space] <-> Nitrate [cytosol]
   Genes: k141_201_113

Biomass and maintenance functions
1. Nucleoside-triphosphatase (ATP) (NTP1), EC 3.6.1.15, 3.6.1.3, 3.6.1.5, 3.6.1.8, 3.6.3.1, 3.6.3.10, 3.6.3.11, 3.6.3.12, 3.6.3.14, 3.6.3.15, 3.6.3.16, 3.6.3.17, 3.6.3.18, 3.6.3.19, 3.6.3.2, 3.6.3.20, 3.6.3.21, 3.6.3.22, 3.6.3.23, 3.6.3.24, 3.6.3.25, 3.6.3.26, 3.6.3.27, 3.6.3.28, 3.6.3.29, 3.6.3.3, 3.6.3.30, 3.6.3.31, 3.6.3.32, 3.6.3.33, 3.6.3.34, 3.6.3.35, 3.6.3.36, 3.6.3.37, 3.6.3.38, 3.6.3.39, 3.6.3.4, 3.6.3.40, 3.6.3.41, 3.6.3.42, 3.6.3.43, 3.6.3.44, 3.6.3.46, 3.6.3.47, 3.6.3.48, 3.6.3.49, 3.6.3.5, 3.6.3.50, 3.6.3.51, 3.6.3.52, 3.6.3.53, 3.6.3.54, 3.6.3.6, 3.6.3.7, 3.6.3.8, 3.6.3.9, 3.6.4.1, 3.6.4.10, 3.6.4.11, 3.6.4.12, 3.6.4.13, 3.6.4.2, 3.6.4.3, 3.6.4.4, 3.6.4.5, 3.6.4.6, 3.6.4.7, 3.6.4.8, 3.6.4.9
   ATP + H2O -> ADP + H+ + Phosphate  (cytosol)
   Genes: k141_106_70 or k141_68_110
2. ATP maintenance requirement (ATPM), EC 3.6.1.15, 3.6.1.3, 3.6.1.5
   ATP + H2O -> ADP + H+ + Phosphate  (cytosol)

Porphyrin and chlorophyll metabolism
1. PC2DHG
   Dihydrosirohydrochlorin + Nicotinamide adenine dinucleotide phosphate -> H+ + Nicotinamide adenine dinucleotide phosphate - reduced + Sirohydrochlorin  (cytosol)
   Genes: k141_24_59

Gluconeogenesis
1. Pyruvate dehydrogenase (lipoamide) (PDHa), EC 1.2.4.1
   H+ + Lipoamide + Pyruvate -> S-Acetyldihydrolipoamide + CO2  (cytosol)
   Genes: k141_253_177 or (k141_22_27 and k141_253_177) or (k141_109_6 and k141_22_27 and k141_253_177)
2. Pyruvate dehydrogenase (dihydrolipoamide) reversible (PDHbr), EC 2.3.1.12, 2.3.1.168
   S-Acetyldihydrolipoamide + Coenzyme A <-> Acetyl-CoA + Dihydrolipoamide  (cytosol)
   Genes: k141_22_27 or k141_253_178

Aromatic Compounds Degradation, Phenylacetyl CoA Catabolom
1. PhenylethylalcoholPQQ oxidoreductase (PEAOpp)
   Phenylethyl alcohol + Pyrroloquinoline-quinone + H+ -> Phenylacetaldehyde + Reduced pyrroloquinoline-quinone  (periplasm)
   Genes: k141_253_187

Pyruvate metabolism/TCA Reactions
1. Phosphoenolpyruvate carboxylase (PEPC)
   Bicarbonate + Phosphoenolpyruvate -> Oxaloacetate + Phosphate  (cytosol)
   Genes: k141_235_106

Aromatic Compounds Degradation, Homogentisate pathway
1. L Phenylalanine tetrahydrobiopterinoxygen oxidoreductase  Tetrahydromonapterin (PHETHPTOX3)
   O2 + L-Phenylalanine + Tetrahydromonapterin -> Dihydromonapterin + H2O + L-Tyrosine  (cytosol)

Phosphonate and phosphate metabolism
1. PHNO
   H2O + Nicotinamide adenine dinucleotide + Phosphonate <-> 3 H+ + Nicotinamide adenine dinucleotide - reduced + Phosphate  (cytosol)
   Genes: k141_140_22 or k141_140_23

CoA Biosynthesis
1. 4'-Phosphopantothenate:L-cysteine ligase (PPNCL3), EC 6.3.2.5
   D-4'-Phosphopantothenate + ATP + L-Cysteine -> N-((R)-4-Phosphopantothenoyl)-L-cysteine + AMP + H+ + Diphosphate  (cytosol)
   Genes: k141_87_45

Translation
1. Pseudouridylate synthase (PSUDS)
   Alpha-D-Ribose 5-phosphate + Uracil -> H2O + Pseudouridine 5 phosphate  (cytosol)
   Genes: k141_45_2 or k141_47_55

Vitamin B6 metabolism
1. Pyridoxine oxidase (PYDXNO), EC 1.1.3.12, 1.4.3.5
   O2 + Pyridoxine -> Hydrogen peroxide + Pyridoxal  (cytosol)
   Genes: k141_60_175
2. Pyridoxine:NADP+ 4-oxidoreductase (PYDXOR), EC 1.1.1.65
   H+ + Nicotinamide adenine dinucleotide phosphate - reduced + Pyridoxal -> Nicotinamide adenine dinucleotide phosphate + Pyridoxine  (cytosol)
   Genes: k141_258_26 or k141_60_78

Raffinose Metabolism
1. Raffinose hydrolyzing enzyme (RAFH), EC 3.2.1.26
   H2O + Raffinose -> D-Fructose + Melibiose  (cytosol)

siderophore biosynthesis
1. Salicylate synthase (SALSYN), EC 4.2.99.21
   Isochorismate -> Pyruvate + Salicylate  (cytosol)
   Genes: k141_78_27

superoxide radicals degradation
1. Superoxide dismutase (SPODMpp), EC 1.15.1.1
   2 H+ + 2 Superoxide anion -> Hydrogen peroxide + O2  (periplasm)
   Genes: k141_100_20

FUM transport
1. Succinate:fumarate antiporter (SUCFUMt)
   Fumarate [extracellular space] + Succinate [cytosol] <-> Fumarate [cytosol] + Succinate [extracellular space]
   Genes: k141_68_135

Sulfur Cysteine and methionine metabolism
1. Ferredoxin-sulfite reductase (SULR_syn), EC 1.8.7.1
   6 Reduced ferredoxin + 8 H+ + Sulfite -> 6 Oxidized ferredoxin + 3 H2O + Hydrogen sulfide  (cytosol)
   Genes: k141_215_89

Aminosugar metabolism
1. UDP-N-acetyl-D-glucosamine 2-epimerase (Hydrolysis) (UAG2EMA), EC 3.2.1.183, 5.1.3.14, 5.1.3.7
   H2O + UDP-N-acetyl-D-glucosamine <-> N-Acetyl-D-mannosamine + H+ + UDP  (cytosol)
   Genes: k141_113_22 or k141_87_25
2. UDP-N-acetylglucosamine 4-epimerase (UAG4Ei), EC 5.1.3.2, 5.1.3.7
   UDP-N-acetyl-D-glucosamine <-> UDP-N-acetyl-D-galactosamine  (cytosol)
   Genes: k141_22_53 or k141_54_2 or k141_87_25

UREA CYCLE
1. Urease (UREA), EC 3.5.1.5
   H2O + 2 H+ + Urea -> CO2 + 2 Ammonium  (cytosol)
   Genes: k141_211_65